One subsystem of Lactobacillus similis DSM 23365 = JCM 2765 (Tjmoutinho/Lactobacillus), a genome-scale metabolic model of Secundilactobacillus similis DSM 23365 = JCM 2765: 55 reactions and 47 genes.
The model file names no subsystems; reactions are grouped by the subsystem or pathway that their identifiers have in BiGG, VMH, KEGG or MetaCyc, so a group may be only a fragment of its pathway.

- H2O + ATP => ADP + Phosphate + H+ in the cytosol. ATP phosphohydrolase (protein-secreting) (EC 3.6.1.15, 3.6.1.3, 3.6.1.5), encoded by 1423804_._4_._peg_._2400 or 1423804_._4_._peg_._897.
- H2O + Guanosine 3',5'-bis(diphosphate) => PPi + GDP in the cytosol. guanosine-3',5'-bis(diphosphate) 3'-diphosphohydrolase (EC 3.1.7.2), encoded by 1423804_._4_._peg_._110.
- ATP + AMP + H+ <=> 2 ADP in the cytosol. ATP:AMP phosphotransferase (EC 2.7.4.3), encoded by 1423804_._4_._peg_._658.
- GTP + trdrd => H2O + dGTP + trdox in the cytosol. 2'-Deoxyguanosine 5'-triphosphate:oxydized-thioredoxin 2'-oxidoreductase (EC 1.17.4.2), encoded by 1423804_._4_._peg_._2520.
- ATP + Deoxyguanosine <=> ADP + H+ + dGMP in the cytosol. ATP:deoxyguanosine 5'-phosphotransferase (EC 2.7.1.113), encoded by ((1423804_._4_._peg_._3195 or 1423804_._4_._peg_._700) and (1423804_._4_._peg_._3195 or 1423804_._4_._peg_._700)) or (1423804_._4_._peg_._3195 or 1423804_._4_._peg_._700).
- ATP + H+ + dGMP <=> ADP + dGDP in the cytosol. ATP:(d)GMP phosphotransferase (EC 2.7.4.12, 2.7.4.8), encoded by (1423804_._4_._peg_._1967 or 1423804_._4_._peg_._2856) or (1423804_._4_._peg_._1967 or 1423804_._4_._peg_._2856).
- H2O + Adenosine <=> D-Ribose + Adenine in the cytosol. Adenosine ribohydrolase (EC 3.2.2.1, 3.2.2.7, 3.2.2.8), encoded by 1423804_._4_._peg_._3042 or 1423804_._4_._peg_._995.
- H2O + Xanthosine <=> D-Ribose + XAN in the cytosol. Xanthosine ribohydrolase (EC 3.2.2.1, 3.2.2.8), encoded by 1423804_._4_._peg_._3042 or 1423804_._4_._peg_._995.
- H2O + Inosine <=> D-Ribose + HYXN in the cytosol. Inosine ribohydrolase (EC 3.2.2.1, 3.2.2.2, 3.2.2.8), encoded by 1423804_._4_._peg_._3042 or 1423804_._4_._peg_._995.
- H2O + Guanosine <=> D-Ribose + Guanine in the cytosol. Guanosine ribohydrolase (EC 3.2.2.1, 3.2.2.8), encoded by 1423804_._4_._peg_._3042 or 1423804_._4_._peg_._995.
- Phosphate + Guanosine <=> Guanine + Ribose 1-phosphate in the cytosol. guanosine:phosphate alpha-D-ribosyltransferase (EC 2.4.2.1, 2.4.2.15), encoded by 1423804_._4_._peg_._23.
- PRPP + Guanine => PPi + H+ + GMP in the cytosol. GMP:diphosphate 5-phospho-alpha-D-ribosyltransferase (EC 2.4.2.22, 2.4.2.7, 2.4.2.8), encoded by 1423804_._4_._peg_._1647.
- NADPH + 2 H+ + GMP => NADP + NH3 + IMP in the cytosol. inosine-5'-phosphate:NADP+ oxidoreductase (aminating) (EC 1.6.6.8, 1.7.1.7), encoded by 1423804_._4_._peg_._3411.
- GTP + L-Aspartate + IMP => Phosphate + GDP + 2 H+ + Adenylosuccinate in the cytosol. IMP:L-aspartate ligase (GDP-forming) (EC 6.3.4.4), encoded by 1423804_._4_._peg_._3412.
- Adenylosuccinate <=> AMP + Fumarate in the cytosol. N6-(1,2-dicarboxyethyl)AMP AMP-lyase (fumarate-forming) (EC 4.3.2.2), encoded by 1423804_._4_._peg_._3413 or 1423804_._4_._peg_._3413.
- SAICAR <=> H+ + Fumarate + AICAR in the cytosol. 1-(5'-Phosphoribosyl)-5-amino-4-(N-succinocarboxamide)-imidazole AMP-lyase (EC 4.3.2.2), encoded by 1423804_._4_._peg_._3413 or 1423804_._4_._peg_._3413.
- 10-Formyltetrahydrofolate + AICAR <=> Tetrahydrofolate + FAICAR in the cytosol. 10-Formyltetrahydrofolate:5'-phosphoribosyl-5-amino-4-imidazolecarboxamide formyltransferase (EC 2.1.2.3), encoded by 1423804_._4_._peg_._3203 and 1423804_._4_._peg_._3203.
- 10-Formyltetrahydrofolate + GAR <=> H+ + Tetrahydrofolate + N-Formyl-GAR in the cytosol. 10-Formyltetrahydrofolate:5'-phosphoribosylglycinamide formyltransferase (EC 2.1.2.2), encoded by 1423804_._4_._peg_._3204 or 1423804_._4_._peg_._3204.
- H2O + ATP + L-Glutamine + N-Formyl-GAR => ADP + Phosphate + L-Glutamate + H+ + 5'-Phosphoribosylformylglycinamidine in the cytosol. 5'-Phosphoribosylformylglycinamide:L-glutamine amido-ligase (ADP-forming) (EC 6.3.5.3), encoded by 1423804_._4_._peg_._3207 and 1423804_._4_._peg_._3208 and 1423804_._4_._peg_._3209.
- ATP + 5'-Phosphoribosylformylglycinamidine <=> ADP + Phosphate + H+ + AIR in the cytosol. 2-(Formamido)-N1-(5-phosphoribosyl)acetamidine cyclo-ligase (ADP-forming) (EC 6.3.3.1), encoded by 1423804_._4_._peg_._3205 or 1423804_._4_._peg_._3205.
- H2O + IMP <=> FAICAR in the cytosol. IMP 1,2-hydrolase (decyclizing) (EC 2.1.2.3, 3.5.4.10), encoded by 1423804_._4_._peg_._3203 and 1423804_._4_._peg_._3203.
- H2O + NAD + IMP <=> NADH + H+ + XMP in the cytosol. IMP:NAD+ oxidoreductase (EC 1.1.1.205), encoded by 1423804_._4_._peg_._390.
- ATP + H+ + GMP <=> ADP + GDP in the cytosol. ATP:GMP phosphotransferase (EC 2.7.4.8), encoded by (1423804_._4_._peg_._1967 or 1423804_._4_._peg_._2856) or (1423804_._4_._peg_._1967 or 1423804_._4_._peg_._2856).
- Phosphate + Deoxyguanosine <=> Guanine + deoxyribose-1-phosphate in the cytosol. Deoxyguanosine:orthophosphate ribosyltransferase (EC 2.4.2.1, 2.4.2.4), encoded by 1423804_._4_._peg_._23.
- H2O + H+ + Guanine => NH3 + XAN in the cytosol. Guanine aminohydrolase (EC 3.5.4.3), encoded by 1423804_._4_._peg_._434 or 1423804_._4_._peg_._2514.
- PRPP + XAN => PPi + H+ + XMP in the cytosol. XMP:pyrophosphate phosphoribosyltransferase (EC 2.4.2.22, 2.4.2.8), encoded by 1423804_._4_._peg_._1647 or 1423804_._4_._peg_._1167.
- Phosphate + Xanthosine <=> XAN + Ribose 1-phosphate in the cytosol. Xanthosine:orthophosphate ribosyltransferase (EC 2.4.2.-, 2.4.2.1), encoded by 1423804_._4_._peg_._23.
- Phosphate + Inosine <=> HYXN + Ribose 1-phosphate in the cytosol. inosine:phosphate alpha-D-ribosyltransferase (EC 2.4.2.1, 2.4.2.15), encoded by 1423804_._4_._peg_._23.
- PRPP + HYXN => PPi + H+ + IMP in the cytosol. IMP:diphosphate phospho-D-ribosyltransferase (EC 2.4.2.8), encoded by 1423804_._4_._peg_._1647.
- Phosphate + Deoxyinosine <=> HYXN + deoxyribose-1-phosphate in the cytosol. Deoxyinosine:orthophosphate ribosyltransferase (EC 2.4.2.1, 2.4.2.4), encoded by 1423804_._4_._peg_._23.
- Phosphate + Deoxyadenosine <=> Adenine + deoxyribose-1-phosphate in the cytosol. Deoxyadenosine:orthophosphate ribosyltransferase (EC 2.4.2.1), encoded by 1423804_._4_._peg_._23.
- H2O + H+ + Adenine => NH3 + HYXN in the cytosol. Adenine aminohydrolase (EC 3.5.4.2), encoded by 1423804_._4_._peg_._2512.
- PRPP + Adenine => PPi + AMP + H+ in the cytosol. AMP:diphosphate phospho-D-ribosyltransferase (EC 2.4.2.7, 2.4.2.8), encoded by 1423804_._4_._peg_._3249.
- Phosphate + Adenosine <=> Adenine + Ribose 1-phosphate in the cytosol. Adenosine:phosphate alpha-D-ribosyltransferase (EC 2.4.2.1), encoded by 1423804_._4_._peg_._23.
- Phosphate + Urate-3-ribonucleoside <=> Urate + Ribose 1-phosphate in the cytosol. urate-3-ribonucleoside:phosphate D-ribosyltransferase (EC 2.4.2.16), encoded by 1423804_._4_._peg_._25.
- H2O + L-Glutamine + PRPP => PPi + L-Glutamate + H+ + 5-Phosphoribosylamine in the cytosol. 5-phosphoribosylamine:diphosphate phospho-alpha-D-ribosyltransferase (glutamate-amidating) (EC 2.4.2.14), encoded by 1423804_._4_._peg_._3206 or 1423804_._4_._peg_._289.
- ATP + Glycine + 5-Phosphoribosylamine => ADP + Phosphate + H+ + GAR in the cytosol. 5-Phospho-D-ribosylamine:glycine ligase (ADP-forming) (EC 6.3.4.13), encoded by 1423804_._4_._peg_._3202.
- ATP + L-Aspartate + 5'-Phosphoribosyl-4-carboxy-5-aminoimidazole => ADP + Phosphate + H+ + SAICAR in the cytosol. 1-(5-Phosphoribosyl)-5-amino-4-carboxyimidazole:L-aspartate ligase (ADP-forming) (EC 6.3.2.6), encoded by 1423804_._4_._peg_._3210 or 1423804_._4_._peg_._3205.
- H2O + ADPribose => AMP + 2 H+ + ribose-5-phosphate in the cytosol. ADPribose ribophosphohydrolase (EC 3.6.1.-, 3.6.1.13, 3.6.1.21), encoded by 1423804_._4_._peg_._2406.
- ATP + Deoxyadenosine <=> ADP + H+ + dAMP in the cytosol. ATP:deoxyadenosine 5'-phosphotransferase (EC 2.7.1.76), encoded by (1423804_._4_._peg_._3195 or 1423804_._4_._peg_._700) and (1423804_._4_._peg_._3195 or 1423804_._4_._peg_._700).
- ATP + H+ + dAMP <=> ADP + dADP in the cytosol. ATP:dAMP phosphotransferase (EC 2.7.4.11, 2.7.4.3), encoded by 1423804_._4_._peg_._658.
- ADP + trdrd => H2O + dADP + trdox in the cytosol. 2'-Deoxyadenosine 5'-diphosphate:oxidized-thioredoxin 2'-oxidoreductase (EC 1.17.4.1), encoded by 1423804_._4_._peg_._1900 and 1423804_._4_._peg_._2879 and 1423804_._4_._peg_._2880.
- ATP + GTP <=> AMP + 2 H+ + Guanosine 5'-triphosphate,3'-diphosphate in the cytosol. ATP:GTP 3'-diphosphotransferase (EC 2.7.6.5), encoded by 1423804_._4_._peg_._110 or (1423804_._4_._peg_._2776 or 1423804_._4_._peg_._341 or 1423804_._4_._peg_._514).
- H2O + 2',3'-Cyclic AMP => H+ + 3'-AMP in the cytosol. 2',3'-Cyclic AMP 3'-nucleotidohydrolase (EC 3.1.4.16), encoded by 1423804_._4_._peg_._2563.
- H2O + 2',3'-Cyclic GMP => H+ + Gp in the cytosol. 2',3'-Cyclic GMP 3'-nucleotidohydrolase (EC 3.1.4.16), encoded by 1423804_._4_._peg_._2563.
- GDP + trdrd => H2O + dGDP + trdox in the cytosol. 2'-Deoxyguanosine 5'-diphosphate:oxidized-thioredoxin 2'-oxidoreductase (EC 1.17.4.1), encoded by 1423804_._4_._peg_._1900 and 1423804_._4_._peg_._2879 and 1423804_._4_._peg_._2880.
- ATP + CO2 + NH3 <=> ADP + 2 H+ + Carbamoylphosphate in the cytosol. ATP:carbamate phosphotransferase (EC 2.7.2.2), encoded by 1423804_._4_._peg_._157 or 1423804_._4_._peg_._2428.
- H2O + 5-Hydroxyisourate => H+ + 5-Hydroxy-2-oxo-4-ureido-2,5-dihydro-1H-imidazole-5-carboxylate in the cytosol. 5-Hydroxyisourate amidohydrolase (EC 3.5.2.17), encoded by 1423804_._4_._peg_._3168.
- 5-Hydroxy-2-oxo-4-ureido-2,5-dihydro-1H-imidazole-5-carboxylate => CO2 + (R)-Allantoin in the cytosol. rxn04457, no gene assigned.
- H2O + 2 H+ + Allantoate => CO2 + NH3 + Ureidoglycine in the cytosol. allantoate amidinohydrolase (decarboxylating) (EC 3.5.3.9), encoded by 1423804_._4_._peg_._2004.
- H2O + Ureidoglycine <=> NH3 + Ureidoglycolate in the cytosol. Ureidoglycine aminohydrolase (EC 3.5.3.-, 3.5.3.26), encoded by 1423804_._4_._peg_._2004 or (1423804_._4_._peg_._156 or 1423804_._4_._peg_._158).
- H2O + H+ + Deoxyadenosine => NH3 + Deoxyinosine in the cytosol. Deoxyadenosine aminohydrolase (EC 3.5.4.4), encoded by 1423804_._4_._peg_._2514.
- H2O + H+ + Adenosine => NH3 + Inosine in the cytosol. Adenosine aminohydrolase (EC 3.5.4.4), encoded by 1423804_._4_._peg_._2514.
- ATP + trdrd => H2O + dATP + trdox in the cytosol. 2'-Deoxyadenosine 5'-triphosphate:oxydized-thioredoxin 2'-oxidoreductase (EC 1.17.4.2), encoded by 1423804_._4_._peg_._2520.
- H2O + 2 H+ + 5-Ureido-4-imidazole carboxylate <=> CO2 + NH3 + 5-Amino-4-imidazole carboxylate in the cytosol. rxn03323 (EC 3.5.3.-), encoded by 1423804_._4_._peg_._156 or 1423804_._4_._peg_._158.

Genes: 1423804_._4_._peg_._1647, 1423804_._4_._peg_._2400, 1423804_._4_._peg_._897, 1423804_._4_._peg_._23, 1423804_._4_._peg_._3413, 1423804_._4_._peg_._110, 1423804_._4_._peg_._3411, 1423804_._4_._peg_._658, 1423804_._4_._peg_._2512, 1423804_._4_._peg_._2520, 1423804_._4_._peg_._3195, 1423804_._4_._peg_._700, 1423804_._4_._peg_._3042, 1423804_._4_._peg_._995, 1423804_._4_._peg_._3249, 1423804_._4_._peg_._3206, 1423804_._4_._peg_._289, 1423804_._4_._peg_._3412, 1423804_._4_._peg_._1967, 1423804_._4_._peg_._2856, 1423804_._4_._peg_._3210, 1423804_._4_._peg_._3205, 1423804_._4_._peg_._1167, 1423804_._4_._peg_._3203, 1423804_._4_._peg_._2406, 1423804_._4_._peg_._2004, 1423804_._4_._peg_._156, 1423804_._4_._peg_._158, 1423804_._4_._peg_._3202, 1423804_._4_._peg_._25, 1423804_._4_._peg_._1900, 1423804_._4_._peg_._2879, 1423804_._4_._peg_._2880, 1423804_._4_._peg_._2776, 1423804_._4_._peg_._341, 1423804_._4_._peg_._514, 1423804_._4_._peg_._2563, 1423804_._4_._peg_._390, 1423804_._4_._peg_._3207, 1423804_._4_._peg_._3208, 1423804_._4_._peg_._3209, 1423804_._4_._peg_._157, 1423804_._4_._peg_._2428, 1423804_._4_._peg_._3168, 1423804_._4_._peg_._434, 1423804_._4_._peg_._2514, 1423804_._4_._peg_._3204

Subsystem: Purine metabolism